One subsystem of 1095770.3 (emmamglass/ProbioticsAndWomensHealth), a genome-scale metabolic model of Peptoniphilus timonensis JC401: 17 reactions and 19 genes.
The model file names no subsystems; reactions are grouped by the subsystem or pathway that their identifiers have in BiGG, VMH, KEGG or MetaCyc, so a group may be only a fragment of its pathway.
Gene identifiers with a prefix, such as phar:NCTC13077_00019, appear to be sequence matches in KEGG and can belong to other species.

1. Rxn0-5234.M.Chlamyexp.L-Allo-Threonine, EC 4.1.2.48, 4.1.2.49, 4.1.2.5
   L-Allothreonine <-> Glycine + Acetaldehyde  (cytosol)
   Genes: phar:NCTC13077_00019

2. Threonine Aldolase, EC 4.1.2.5
   L-Threonine <-> Glycine + Acetaldehyde  (cytosol)
   Genes: phar:NCTC13077_00019

3. Glycine Transaminase, EC 2.6.1.4, 2.6.1.44
   L-Glutamate + Glyoxalate <-> 2-Oxoglutarate + Glycine  (cytosol)
   Genes: cex:CSE_12940 or pas:Pars_1870

4. Serine--Glyoxylate Aminotransferase, EC 2.6.1.45
   Glyoxalate + L-Serine <-> Glycine + Hydroxypyruvate  (cytosol)
   Genes: cex:CSE_12940 or pas:Pars_1870

5. D-Glycerate Dehydrogenase, EC 1.1.1.26, 1.1.1.29, 1.1.1.81
   NAD + Glycerate <-> Hydroxypyruvate + NADH + H+  (cytosol)
   Genes: phar:NCTC13077_00206

6. Serine--Pyruvate Aminotransferase, EC 2.6.1.51
   Pyruvate + L-Serine <-> L-Alanine + Hydroxypyruvate  (cytosol)
   Genes: cex:CSE_12940 or pas:Pars_1870

7. R09800, EC 3.5.4.44
   Ectoine + H2O <-> (2S)-2-acetamido-4-aminobutanoate  (cytosol)
   Genes: sje:AAV35_007875 or gai:IMCC3135_07185

8. Homoserine Dehydrogenase, EC 1.1.1.3
   L-Homoserine + NAD <-> L-Aspartate4-semialdehyde + NADH + H+  (cytosol)
   Genes: phar:NCTC13077_01331

9. Homoserine Dehydrogenase, EC 1.1.1.3
   NADP + L-Homoserine <-> NADPH + H+ + L-Aspartate4-semialdehyde  (cytosol)
   Genes: phar:NCTC13077_01331

10. Aspartate-Semialdehyde Dehydrogenase, EC 1.2.1.11
   NADPH + H+ + 4-Phospho-L-aspartate <-> NADP + Phosphate + L-Aspartate4-semialdehyde  (cytosol)
   Genes: kci:CKCE_0405 or phar:NCTC13077_01330

11. Aspartate Kinase, EC 2.7.2.4
   ATP + L-Aspartate <-> 4-Phospho-L-aspartate + ADP  (cytosol)
   Genes: phar:NCTC13077_01329

12. Phosphoglycerate Dehydrogenase, EC 1.1.1.95
   NAD + 3-Phosphoglycerate <-> 3-Phosphonooxypyruvate + NADH + H+  (cytosol)
   Genes: txy:Thexy_0793 or phar:NCTC13077_00275

13. S-Aminomethyldihydrolipoylprotein:(6S)-Tetrahydrofolate Aminomethyltransferase (Ammonia-Forming), EC 2.1.2.10
   S-Aminomethyldihydrolipoylprotein + Tetrahydrofolate <-> Dihydrolipolprotein + NH3 + 5-10-Methylenetetrahydrofolate  (cytosol)
   Genes: phar:NCTC13077_01354

14. O-Phospho-L-homoserine phospho-lyase (adding water), EC 4.2.3.1, 4.2.99.2
   O-Phospho-L-homoserine + H2O -> Phosphate + L-Threonine  (cytosol)
   Genes: phar:NCTC13077_01332

15. L-serine dehydratase, EC 4.3.1.19
   L-Threonine -> NH3 + 2-Oxobutyrate  (cytosol)
   Genes: phar:NCTC13077_00460 or phar:NCTC13077_00131

16. L-O-Phosphoserine phosphohydrolase, EC 3.1.3.3
   phosphoserine + H2O -> Phosphate + L-Serine  (cytosol)
   Genes: apo:Arcpr_1465

17. L-Serine Ammonia-Lyase, EC 4.2.1.13, 4.3.1.17, 4.3.1.19
   L-Serine -> NH3 + Pyruvate  (cytosol)
   Genes: phar:NCTC13077_01553 or phar:NCTC13077_00460 or phar:NCTC13077_01554 or phar:NCTC13077_00131

Subsystem: Glycine, serine and threonine metabolism